Reactions with no subsystem in an organism or community that the file does not name (part 47 of 95)
Subsystem of cochliobolus_maize_leaf_community (niazchebuet/mazie_CH), a genome-scale metabolic model of an organism or community that the file does not name. It holds 2349 reactions and 3344 genes.

1286. MR00687[q]
   Dodecanoyl-[Acyl-Carrier Protein] + Malonyl-CoA ⇌ 3-Oxotetradecanoyl-[Acp] + CO2 + CoA  (q)
   Genes: GRMZM2G003190 or GRMZM2G012863 or GRMZM2G003190 or GRMZM2G168956 or GRMZM2G003190 or fae2 or GRMZM2G003190 or GRMZM2G111677 or GRMZM2G003190 or GRMZM5G854500 or GRMZM2G003190 or GRMZM2G151476 or GRMZM2G003190 or GRMZM2G152105 or GRMZM2G003190 or GRMZM2G104626 or GRMZM2G003190 or AC233893.1_FGP003 or GRMZM2G003190 or GRMZM2G036411 or GRMZM2G003190 or GRMZM2G060481 or GRMZM2G003190 or GRMZM2G393897 or GRMZM2G003190 or GRMZM2G108894 or GRMZM2G003190 or GRMZM2G072205 or GRMZM2G003190 or GRMZM2G135498 or GRMZM2G003190 or GRMZM2G168304 or GRMZM2G003190 or GRMZM2G160417 or GRMZM2G003190 or GRMZM2G156620 or GRMZM2G003190 or GRMZM2G477683 or GRMZM2G003190 or GRMZM2G007757 or GRMZM2G003190 or GRMZM2G569948 or GRMZM2G003190 or GRMZM5G894016 or GRMZM2G003190 or GRMZM2G003501 or GRMZM2G003190 or GRMZM2G062718 or GRMZM2G003190 or GRMZM2G409312 or GRMZM2G003190 or GRMZM2G022563 or GRMZM2G003190 or GRMZM2G124335 or GRMZM2G003190 or GRMZM2G445602 or GRMZM2G003190 or GRMZM2G164974 or GRMZM2G003190 or GRMZM2G149636 or GRMZM2G003190 or GRMZM2G003138 or GRMZM2G003190 or GRMZM2G063024 or GRMZM2G003190 or GRMZM2G380650 or GRMZM2G003190 or GRMZM2G167438 or GRMZM2G012863 or GRMZM2G168956 or GRMZM2G012863 or fae2 or GRMZM2G012863 or GRMZM2G111677 or GRMZM2G012863 or GRMZM5G854500 or GRMZM2G012863 or GRMZM2G151476 or GRMZM2G012863 or GRMZM2G152105 or GRMZM2G012863 or GRMZM2G104626 or GRMZM2G012863 or AC233893.1_FGP003 or GRMZM2G012863 or GRMZM2G036411 or GRMZM2G012863 or GRMZM2G060481 or GRMZM2G012863 or GRMZM2G393897 or GRMZM2G012863 or GRMZM2G108894 or GRMZM2G012863 or GRMZM2G072205 or GRMZM2G012863 or GRMZM2G135498 or GRMZM2G012863 or GRMZM2G168304 or GRMZM2G012863 or GRMZM2G160417 or GRMZM2G012863 or GRMZM2G156620 or GRMZM2G012863 or GRMZM2G477683 or GRMZM2G012863 or GRMZM2G007757 or GRMZM2G012863 or GRMZM2G569948 or GRMZM2G012863 or GRMZM5G894016 or GRMZM2G012863 or GRMZM2G003501 or GRMZM2G012863 or GRMZM2G062718 or GRMZM2G012863 or GRMZM2G409312 or GRMZM2G012863 or GRMZM2G022563 or GRMZM2G012863 or GRMZM2G124335 or GRMZM2G012863 or GRMZM2G445602 or GRMZM2G012863 or GRMZM2G164974 or GRMZM2G012863 or GRMZM2G149636 or GRMZM2G012863 or GRMZM2G003138 or GRMZM2G012863 or GRMZM2G063024 or GRMZM2G012863 or GRMZM2G380650 or GRMZM2G012863 or GRMZM2G167438 or GRMZM2G168956 or fae2 or GRMZM2G168956 or GRMZM2G111677 or GRMZM2G168956 or GRMZM5G854500 or GRMZM2G168956 or GRMZM2G151476 or GRMZM2G168956 or GRMZM2G152105 or GRMZM2G168956 or GRMZM2G104626 or GRMZM2G168956 or AC233893.1_FGP003 or GRMZM2G168956 or GRMZM2G036411 or GRMZM2G168956 or GRMZM2G060481 or GRMZM2G168956 or GRMZM2G393897 or GRMZM2G168956 or GRMZM2G108894 or GRMZM2G168956 or GRMZM2G072205 or GRMZM2G168956 or GRMZM2G135498 or GRMZM2G168956 or GRMZM2G168304 or GRMZM2G168956 or GRMZM2G160417 or GRMZM2G168956 or GRMZM2G156620 or GRMZM2G168956 or GRMZM2G477683 or GRMZM2G168956 or GRMZM2G007757 or GRMZM2G168956 or GRMZM2G569948 or GRMZM2G168956 or GRMZM5G894016 or GRMZM2G168956 or GRMZM2G003501 or GRMZM2G168956 or GRMZM2G062718 or GRMZM2G168956 or GRMZM2G409312 or GRMZM2G168956 or GRMZM2G022563 or GRMZM2G168956 or GRMZM2G124335 or GRMZM2G168956 or GRMZM2G445602 or GRMZM2G168956 or GRMZM2G164974 or GRMZM2G168956 or GRMZM2G149636 or GRMZM2G168956 or GRMZM2G003138 or GRMZM2G168956 or GRMZM2G063024 or GRMZM2G168956 or GRMZM2G380650 or GRMZM2G168956 or GRMZM2G167438 or fae2 or GRMZM2G111677 or fae2 or GRMZM5G854500 or fae2 or GRMZM2G151476 or fae2 or GRMZM2G152105 or fae2 or GRMZM2G104626 or fae2 or AC233893.1_FGP003 or fae2 or GRMZM2G036411 or fae2 or GRMZM2G060481 or fae2 or GRMZM2G393897 or fae2 or GRMZM2G108894 or fae2 or GRMZM2G072205 or fae2 or GRMZM2G135498 or fae2 or GRMZM2G168304 or fae2 or GRMZM2G160417 or fae2 or GRMZM2G156620 or fae2 or GRMZM2G477683 or fae2 or GRMZM2G007757 or fae2 or GRMZM2G569948 or fae2 or GRMZM5G894016 or fae2 or GRMZM2G003501 or fae2 or GRMZM2G062718 or fae2 or GRMZM2G409312 or fae2 or GRMZM2G022563 or fae2 or GRMZM2G124335 or fae2 or GRMZM2G445602 or fae2 or GRMZM2G164974 or fae2 or GRMZM2G149636 or fae2 or GRMZM2G003138 or fae2 or GRMZM2G063024 or fae2 or GRMZM2G380650 or fae2 or GRMZM2G167438 or GRMZM2G111677 or GRMZM5G854500 or GRMZM2G111677 or GRMZM2G151476 or GRMZM2G111677 or GRMZM2G152105 or GRMZM2G111677 or GRMZM2G104626 or GRMZM2G111677 or AC233893.1_FGP003 or GRMZM2G111677 or GRMZM2G036411 or GRMZM2G111677 or GRMZM2G060481 or GRMZM2G111677 or GRMZM2G393897 or GRMZM2G111677 or GRMZM2G108894 or GRMZM2G111677 or GRMZM2G072205 or GRMZM2G111677 or GRMZM2G135498 or GRMZM2G111677 or GRMZM2G168304 or GRMZM2G111677 or GRMZM2G160417 or GRMZM2G111677 or GRMZM2G156620 or GRMZM2G111677 or GRMZM2G477683 or GRMZM2G111677 or GRMZM2G007757 or GRMZM2G111677 or GRMZM2G569948 or GRMZM2G111677 or GRMZM5G894016 or GRMZM2G111677 or GRMZM2G003501 or GRMZM2G111677 or GRMZM2G062718 or GRMZM2G111677 or GRMZM2G409312 or GRMZM2G111677 or GRMZM2G022563 or GRMZM2G111677 or GRMZM2G124335 or GRMZM2G111677 or GRMZM2G445602 or GRMZM2G111677 or GRMZM2G164974 or GRMZM2G111677 or GRMZM2G149636 or GRMZM2G111677 or GRMZM2G003138 or GRMZM2G111677 or GRMZM2G063024 or GRMZM2G111677 or GRMZM2G380650 or GRMZM2G111677 or GRMZM2G167438 or GRMZM5G854500 or GRMZM2G151476 or GRMZM5G854500 or GRMZM2G152105 or GRMZM5G854500 or GRMZM2G104626 or GRMZM5G854500 or AC233893.1_FGP003 or GRMZM5G854500 or GRMZM2G036411 or GRMZM5G854500 or GRMZM2G060481 or GRMZM5G854500 or GRMZM2G393897 or GRMZM5G854500 or GRMZM2G108894 or GRMZM5G854500 or GRMZM2G072205 or GRMZM5G854500 or GRMZM2G135498 or GRMZM5G854500 or GRMZM2G168304 or GRMZM5G854500 or GRMZM2G160417 or GRMZM5G854500 or GRMZM2G156620 or GRMZM5G854500 or GRMZM2G477683 or GRMZM5G854500 or GRMZM2G007757 or GRMZM5G854500 or GRMZM2G569948 or GRMZM5G854500 or GRMZM5G894016 or GRMZM5G854500 or GRMZM2G003501 or GRMZM5G854500 or GRMZM2G062718 or GRMZM5G854500 or GRMZM2G409312 or GRMZM5G854500 or GRMZM2G022563 or GRMZM5G854500 or GRMZM2G124335 or GRMZM5G854500 or GRMZM2G445602 or GRMZM5G854500 or GRMZM2G164974 or GRMZM5G854500 or GRMZM2G149636 or GRMZM5G854500 or GRMZM2G003138 or GRMZM5G854500 or GRMZM2G063024 or GRMZM5G854500 or GRMZM2G380650 or GRMZM5G854500 or GRMZM2G167438 or GRMZM2G151476 or GRMZM2G152105 or GRMZM2G151476 or GRMZM2G104626 or GRMZM2G151476 or AC233893.1_FGP003 or GRMZM2G151476 or GRMZM2G036411 or GRMZM2G151476 or GRMZM2G060481 or GRMZM2G151476 or GRMZM2G393897 or GRMZM2G151476 or GRMZM2G108894 or GRMZM2G151476 or GRMZM2G072205 or GRMZM2G151476 or GRMZM2G135498 or GRMZM2G151476 or GRMZM2G168304 or GRMZM2G151476 or GRMZM2G160417 or GRMZM2G151476 or GRMZM2G156620 or GRMZM2G151476 or GRMZM2G477683 or GRMZM2G151476 or GRMZM2G007757 or GRMZM2G151476 or GRMZM2G569948 or GRMZM2G151476 or GRMZM5G894016 or GRMZM2G151476 or GRMZM2G003501 or GRMZM2G151476 or GRMZM2G062718 or GRMZM2G151476 or GRMZM2G409312 or GRMZM2G151476 or GRMZM2G022563 or GRMZM2G151476 or GRMZM2G124335 or GRMZM2G151476 or GRMZM2G445602 or GRMZM2G151476 or GRMZM2G164974 or GRMZM2G151476 or GRMZM2G149636 or GRMZM2G151476 or GRMZM2G003138 or GRMZM2G151476 or GRMZM2G063024 or GRMZM2G151476 or GRMZM2G380650 or GRMZM2G151476 or GRMZM2G167438 or GRMZM2G152105 or GRMZM2G104626 or GRMZM2G152105 or AC233893.1_FGP003 or GRMZM2G152105 or GRMZM2G036411 or GRMZM2G152105 or GRMZM2G060481 or GRMZM2G152105 or GRMZM2G393897 or GRMZM2G152105 or GRMZM2G108894 or GRMZM2G152105 or GRMZM2G072205 or GRMZM2G152105 or GRMZM2G135498 or GRMZM2G152105 or GRMZM2G168304 or GRMZM2G152105 or GRMZM2G160417 or GRMZM2G152105 or GRMZM2G156620 or GRMZM2G152105 or GRMZM2G477683 or GRMZM2G152105 or GRMZM2G007757 or GRMZM2G152105 or GRMZM2G569948 or GRMZM2G152105 or GRMZM5G894016 or GRMZM2G152105 or GRMZM2G003501 or GRMZM2G152105 or GRMZM2G062718 or GRMZM2G152105 or GRMZM2G409312 or GRMZM2G152105 or GRMZM2G022563 or GRMZM2G152105 or GRMZM2G124335 or GRMZM2G152105 or GRMZM2G445602 or GRMZM2G152105 or GRMZM2G164974 or GRMZM2G152105 or GRMZM2G149636 or GRMZM2G152105 or GRMZM2G003138 or GRMZM2G152105 or GRMZM2G063024 or GRMZM2G152105 or GRMZM2G380650 or GRMZM2G152105 or GRMZM2G167438 or GRMZM2G104626 or AC233893.1_FGP003 or GRMZM2G104626 or GRMZM2G036411 or GRMZM2G104626 or GRMZM2G060481 or GRMZM2G104626 or GRMZM2G393897 or GRMZM2G104626 or GRMZM2G108894 or GRMZM2G104626 or GRMZM2G072205 or GRMZM2G104626 or GRMZM2G135498 or GRMZM2G104626 or GRMZM2G168304 or GRMZM2G104626 or GRMZM2G160417 or GRMZM2G104626 or GRMZM2G156620 or GRMZM2G104626 or GRMZM2G477683 or GRMZM2G104626 or GRMZM2G007757 or GRMZM2G104626 or GRMZM2G569948 or GRMZM2G104626 or GRMZM5G894016 or GRMZM2G104626 or GRMZM2G003501 or GRMZM2G104626 or GRMZM2G062718 or GRMZM2G104626 or GRMZM2G409312 or GRMZM2G104626 or GRMZM2G022563 or GRMZM2G104626 or GRMZM2G124335 or GRMZM2G104626 or GRMZM2G445602 or GRMZM2G104626 or GRMZM2G164974 or GRMZM2G104626 or GRMZM2G149636 or GRMZM2G104626 or GRMZM2G003138 or GRMZM2G104626 or GRMZM2G063024 or GRMZM2G104626 or GRMZM2G380650 or GRMZM2G104626 or GRMZM2G167438 or AC233893.1_FGP003 or GRMZM2G036411 or AC233893.1_FGP003 or GRMZM2G060481 or AC233893.1_FGP003 or GRMZM2G393897 or AC233893.1_FGP003 or GRMZM2G108894 or AC233893.1_FGP003 or GRMZM2G072205 or AC233893.1_FGP003 or GRMZM2G135498 or AC233893.1_FGP003 or GRMZM2G168304 or AC233893.1_FGP003 or GRMZM2G160417 or AC233893.1_FGP003 or GRMZM2G156620 or AC233893.1_FGP003 or GRMZM2G477683 or AC233893.1_FGP003 or GRMZM2G007757 or AC233893.1_FGP003 or GRMZM2G569948 or AC233893.1_FGP003 or GRMZM5G894016 or AC233893.1_FGP003 or GRMZM2G003501 or AC233893.1_FGP003 or GRMZM2G062718 or AC233893.1_FGP003 or GRMZM2G409312 or AC233893.1_FGP003 or GRMZM2G022563 or AC233893.1_FGP003 or GRMZM2G124335 or AC233893.1_FGP003 or GRMZM2G445602 or AC233893.1_FGP003 or GRMZM2G164974 or AC233893.1_FGP003 or GRMZM2G149636 or AC233893.1_FGP003 or GRMZM2G003138 or AC233893.1_FGP003 or GRMZM2G063024 or AC233893.1_FGP003 or GRMZM2G380650 or AC233893.1_FGP003 or GRMZM2G167438 or GRMZM2G036411 or GRMZM2G060481 or GRMZM2G036411 or GRMZM2G393897 or GRMZM2G036411 or GRMZM2G108894 or GRMZM2G036411 or GRMZM2G072205 or GRMZM2G036411 or GRMZM2G135498 or GRMZM2G036411 or GRMZM2G168304 or GRMZM2G036411 or GRMZM2G160417 or GRMZM2G036411 or GRMZM2G156620 or GRMZM2G036411 or GRMZM2G477683 or GRMZM2G036411 or GRMZM2G007757 or GRMZM2G036411 or GRMZM2G569948 or GRMZM2G036411 or GRMZM5G894016 or GRMZM2G036411 or GRMZM2G003501 or GRMZM2G036411 or GRMZM2G062718 or GRMZM2G036411 or GRMZM2G409312 or GRMZM2G036411 or GRMZM2G022563 or GRMZM2G036411 or GRMZM2G124335 or GRMZM2G036411 or GRMZM2G445602 or GRMZM2G036411 or GRMZM2G164974 or GRMZM2G036411 or GRMZM2G149636 or GRMZM2G036411 or GRMZM2G003138 or GRMZM2G036411 or GRMZM2G063024 or GRMZM2G036411 or GRMZM2G380650 or GRMZM2G036411 or GRMZM2G167438 or GRMZM2G060481 or GRMZM2G393897 or GRMZM2G060481 or GRMZM2G108894 or GRMZM2G060481 or GRMZM2G072205 or GRMZM2G060481 or GRMZM2G135498 or GRMZM2G060481 or GRMZM2G168304 or GRMZM2G060481 or GRMZM2G160417 or GRMZM2G060481 or GRMZM2G156620 or GRMZM2G060481 or GRMZM2G477683 or GRMZM2G060481 or GRMZM2G007757 or GRMZM2G060481 or GRMZM2G569948 or GRMZM2G060481 or GRMZM5G894016 or GRMZM2G060481 or GRMZM2G003501 or GRMZM2G060481 or GRMZM2G062718 or GRMZM2G060481 or GRMZM2G409312 or GRMZM2G060481 or GRMZM2G022563 or GRMZM2G060481 or GRMZM2G124335 or GRMZM2G060481 or GRMZM2G445602 or GRMZM2G060481 or GRMZM2G164974 or GRMZM2G060481 or GRMZM2G149636 or GRMZM2G060481 or GRMZM2G003138 or GRMZM2G060481 or GRMZM2G063024 or GRMZM2G060481 or GRMZM2G380650 or GRMZM2G060481 or GRMZM2G167438 or GRMZM2G393897 or GRMZM2G108894 or GRMZM2G393897 or GRMZM2G072205 or GRMZM2G393897 or GRMZM2G135498 or GRMZM2G393897 or GRMZM2G168304 or GRMZM2G393897 or GRMZM2G160417 or GRMZM2G393897 or GRMZM2G156620 or GRMZM2G393897 or GRMZM2G477683 or GRMZM2G393897 or GRMZM2G007757 or GRMZM2G393897 or GRMZM2G569948 or GRMZM2G393897 or GRMZM5G894016 or GRMZM2G393897 or GRMZM2G003501 or GRMZM2G393897 or GRMZM2G062718 or GRMZM2G393897 or GRMZM2G409312 or GRMZM2G393897 or GRMZM2G022563 or GRMZM2G393897 or GRMZM2G124335 or GRMZM2G393897 or GRMZM2G445602 or GRMZM2G393897 or GRMZM2G164974 or GRMZM2G393897 or GRMZM2G149636 or GRMZM2G393897 or GRMZM2G003138 or GRMZM2G393897 or GRMZM2G063024 or GRMZM2G393897 or GRMZM2G380650 or GRMZM2G393897 or GRMZM2G167438 or GRMZM2G108894 or GRMZM2G072205 or GRMZM2G108894 or GRMZM2G135498 or GRMZM2G108894 or GRMZM2G168304 or GRMZM2G108894 or GRMZM2G160417 or GRMZM2G108894 or GRMZM2G156620 or GRMZM2G108894 or GRMZM2G477683 or GRMZM2G108894 or GRMZM2G007757 or GRMZM2G108894 or GRMZM2G569948 or GRMZM2G108894 or GRMZM5G894016 or GRMZM2G108894 or GRMZM2G003501 or GRMZM2G108894 or GRMZM2G062718 or GRMZM2G108894 or GRMZM2G409312 or GRMZM2G108894 or GRMZM2G022563 or GRMZM2G108894 or GRMZM2G124335 or GRMZM2G108894 or GRMZM2G445602 or GRMZM2G108894 or GRMZM2G164974 or GRMZM2G108894 or GRMZM2G149636 or GRMZM2G108894 or GRMZM2G003138 or GRMZM2G108894 or GRMZM2G063024 or GRMZM2G108894 or GRMZM2G380650 or GRMZM2G108894 or GRMZM2G167438 or GRMZM2G072205 or GRMZM2G135498 or GRMZM2G072205 or GRMZM2G168304 or GRMZM2G072205 or GRMZM2G160417 or GRMZM2G072205 or GRMZM2G156620 or GRMZM2G072205 or GRMZM2G477683 or GRMZM2G072205 or GRMZM2G007757 or GRMZM2G072205 or GRMZM2G569948 or GRMZM2G072205 or GRMZM5G894016 or GRMZM2G072205 or GRMZM2G003501 or GRMZM2G072205 or GRMZM2G062718 or GRMZM2G072205 or GRMZM2G409312 or GRMZM2G072205 or GRMZM2G022563 or GRMZM2G072205 or GRMZM2G124335 or GRMZM2G072205 or GRMZM2G445602 or GRMZM2G072205 or GRMZM2G164974 or GRMZM2G072205 or GRMZM2G149636 or GRMZM2G072205 or GRMZM2G003138 or GRMZM2G072205 or GRMZM2G063024 or GRMZM2G072205 or GRMZM2G380650 or GRMZM2G072205 or GRMZM2G167438 or GRMZM2G135498 or GRMZM2G168304 or GRMZM2G135498 or GRMZM2G160417 or GRMZM2G135498 or GRMZM2G156620 or GRMZM2G135498 or GRMZM2G477683 or GRMZM2G135498 or GRMZM2G007757 or GRMZM2G135498 or GRMZM2G569948 or GRMZM2G135498 or GRMZM5G894016 or GRMZM2G135498 or GRMZM2G003501 or GRMZM2G135498 or GRMZM2G062718 or GRMZM2G135498 or GRMZM2G409312 or GRMZM2G135498 or GRMZM2G022563 or GRMZM2G135498 or GRMZM2G124335 or GRMZM2G135498 or GRMZM2G445602 or GRMZM2G135498 or GRMZM2G164974 or GRMZM2G135498 or GRMZM2G149636 or GRMZM2G135498 or GRMZM2G003138 or GRMZM2G135498 or GRMZM2G063024 or GRMZM2G135498 or GRMZM2G380650 or GRMZM2G135498 or GRMZM2G167438 or GRMZM2G168304 or GRMZM2G160417 or GRMZM2G168304 or GRMZM2G156620 or GRMZM2G168304 or GRMZM2G477683 or GRMZM2G168304 or GRMZM2G007757 or GRMZM2G168304 or GRMZM2G569948 or GRMZM2G168304 or GRMZM5G894016 or GRMZM2G168304 or GRMZM2G003501 or GRMZM2G168304 or GRMZM2G062718 or GRMZM2G168304 or GRMZM2G409312 or GRMZM2G168304 or GRMZM2G022563 or GRMZM2G168304 or GRMZM2G124335 or GRMZM2G168304 or GRMZM2G445602 or GRMZM2G168304 or GRMZM2G164974 or GRMZM2G168304 or GRMZM2G149636 or GRMZM2G168304 or GRMZM2G003138 or GRMZM2G168304 or GRMZM2G063024 or GRMZM2G168304 or GRMZM2G380650 or GRMZM2G168304 or GRMZM2G167438 or GRMZM2G160417 or GRMZM2G156620 or GRMZM2G160417 or GRMZM2G477683 or GRMZM2G160417 or GRMZM2G007757 or GRMZM2G160417 or GRMZM2G569948 or GRMZM2G160417 or GRMZM5G894016 or GRMZM2G160417 or GRMZM2G003501 or GRMZM2G160417 or GRMZM2G062718 or GRMZM2G160417 or GRMZM2G409312 or GRMZM2G160417 or GRMZM2G022563 or GRMZM2G160417 or GRMZM2G124335 or GRMZM2G160417 or GRMZM2G445602 or GRMZM2G160417 or GRMZM2G164974 or GRMZM2G160417 or GRMZM2G149636 or GRMZM2G160417 or GRMZM2G003138 or GRMZM2G160417 or GRMZM2G063024 or GRMZM2G160417 or GRMZM2G380650 or GRMZM2G160417 or GRMZM2G167438 or GRMZM2G156620 or GRMZM2G477683 or GRMZM2G156620 or GRMZM2G007757 or GRMZM2G156620 or GRMZM2G569948 or GRMZM2G156620 or GRMZM5G894016 or GRMZM2G156620 or GRMZM2G003501 or GRMZM2G156620 or GRMZM2G062718 or GRMZM2G156620 or GRMZM2G409312 or GRMZM2G156620 or GRMZM2G022563 or GRMZM2G156620 or GRMZM2G124335 or GRMZM2G156620 or GRMZM2G445602 or GRMZM2G156620 or GRMZM2G164974 or GRMZM2G156620 or GRMZM2G149636 or GRMZM2G156620 or GRMZM2G003138 or GRMZM2G156620 or GRMZM2G063024 or GRMZM2G156620 or GRMZM2G380650 or GRMZM2G156620 or GRMZM2G167438 or GRMZM2G477683 or GRMZM2G007757 or GRMZM2G477683 or GRMZM2G569948 or GRMZM2G477683 or GRMZM5G894016 or GRMZM2G477683 or GRMZM2G003501 or GRMZM2G477683 or GRMZM2G062718 or GRMZM2G477683 or GRMZM2G409312 or GRMZM2G477683 or GRMZM2G022563 or GRMZM2G477683 or GRMZM2G124335 or GRMZM2G477683 or GRMZM2G445602 or GRMZM2G477683 or GRMZM2G164974 or GRMZM2G477683 or GRMZM2G149636 or GRMZM2G477683 or GRMZM2G003138 or GRMZM2G477683 or GRMZM2G063024 or GRMZM2G477683 or GRMZM2G380650 or GRMZM2G477683 or GRMZM2G167438 or GRMZM2G007757 or GRMZM2G569948 or GRMZM2G007757 or GRMZM5G894016 or GRMZM2G007757 or GRMZM2G003501 or GRMZM2G007757 or GRMZM2G062718 or GRMZM2G007757 or GRMZM2G409312 or GRMZM2G007757 or GRMZM2G022563 or GRMZM2G007757 or GRMZM2G124335 or GRMZM2G007757 or GRMZM2G445602 or GRMZM2G007757 or GRMZM2G164974 or GRMZM2G007757 or GRMZM2G149636 or GRMZM2G007757 or GRMZM2G003138 or GRMZM2G007757 or GRMZM2G063024 or GRMZM2G007757 or GRMZM2G380650 or GRMZM2G007757 or GRMZM2G167438 or GRMZM2G569948 or GRMZM5G894016 or GRMZM2G569948 or GRMZM2G003501 or GRMZM2G569948 or GRMZM2G062718 or GRMZM2G569948 or GRMZM2G409312 or GRMZM2G569948 or GRMZM2G022563 or GRMZM2G569948 or GRMZM2G124335 or GRMZM2G569948 or GRMZM2G445602 or GRMZM2G569948 or GRMZM2G164974 or GRMZM2G569948 or GRMZM2G149636 or GRMZM2G569948 or GRMZM2G003138 or GRMZM2G569948 or GRMZM2G063024 or GRMZM2G569948 or GRMZM2G380650 or GRMZM2G569948 or GRMZM2G167438 or GRMZM5G894016 or GRMZM2G003501 or GRMZM5G894016 or GRMZM2G062718 or GRMZM5G894016 or GRMZM2G409312 or GRMZM5G894016 or GRMZM2G022563 or GRMZM5G894016 or GRMZM2G124335 or GRMZM5G894016 or GRMZM2G445602 or GRMZM5G894016 or GRMZM2G164974 or GRMZM5G894016 or GRMZM2G149636 or GRMZM5G894016 or GRMZM2G003138 or GRMZM5G894016 or GRMZM2G063024 or GRMZM5G894016 or GRMZM2G380650 or GRMZM5G894016 or GRMZM2G167438 or GRMZM2G003501 or GRMZM2G062718 or GRMZM2G003501 or GRMZM2G409312 or GRMZM2G003501 or GRMZM2G022563 or GRMZM2G003501 or GRMZM2G124335 or GRMZM2G003501 or GRMZM2G445602 or GRMZM2G003501 or GRMZM2G164974 or GRMZM2G003501 or GRMZM2G149636 or GRMZM2G003501 or GRMZM2G003138 or GRMZM2G003501 or GRMZM2G063024 or GRMZM2G003501 or GRMZM2G380650 or GRMZM2G003501 or GRMZM2G167438 or GRMZM2G062718 or GRMZM2G409312 or GRMZM2G062718 or GRMZM2G022563 or GRMZM2G062718 or GRMZM2G124335 or GRMZM2G062718 or GRMZM2G445602 or GRMZM2G062718 or GRMZM2G164974 or GRMZM2G062718 or GRMZM2G149636 or GRMZM2G062718 or GRMZM2G003138 or GRMZM2G062718 or GRMZM2G063024 or GRMZM2G062718 or GRMZM2G380650 or GRMZM2G062718 or GRMZM2G167438 or GRMZM2G409312 or GRMZM2G022563 or GRMZM2G409312 or GRMZM2G124335 or GRMZM2G409312 or GRMZM2G445602 or GRMZM2G409312 or GRMZM2G164974 or GRMZM2G409312 or GRMZM2G149636 or GRMZM2G409312 or GRMZM2G003138 or GRMZM2G409312 or GRMZM2G063024 or GRMZM2G409312 or GRMZM2G380650 or GRMZM2G409312 or GRMZM2G167438 or GRMZM2G022563 or GRMZM2G124335 or GRMZM2G022563 or GRMZM2G445602 or GRMZM2G022563 or GRMZM2G164974 or GRMZM2G022563 or GRMZM2G149636 or GRMZM2G022563 or GRMZM2G003138 or GRMZM2G022563 or GRMZM2G063024 or GRMZM2G022563 or GRMZM2G380650 or GRMZM2G022563 or GRMZM2G167438 or GRMZM2G124335 or GRMZM2G445602 or GRMZM2G124335 or GRMZM2G164974 or GRMZM2G124335 or GRMZM2G149636 or GRMZM2G124335 or GRMZM2G003138 or GRMZM2G124335 or GRMZM2G063024 or GRMZM2G124335 or GRMZM2G380650 or GRMZM2G124335 or GRMZM2G167438 or GRMZM2G445602 or GRMZM2G164974 or GRMZM2G445602 or GRMZM2G149636 or GRMZM2G445602 or GRMZM2G003138 or GRMZM2G445602 or GRMZM2G063024 or GRMZM2G445602 or GRMZM2G380650 or GRMZM2G445602 or GRMZM2G167438 or GRMZM2G164974 or GRMZM2G149636 or GRMZM2G164974 or GRMZM2G003138 or GRMZM2G164974 or GRMZM2G063024 or GRMZM2G164974 or GRMZM2G380650 or GRMZM2G164974 or GRMZM2G167438 or GRMZM2G149636 or GRMZM2G003138 or GRMZM2G149636 or GRMZM2G063024 or GRMZM2G149636 or GRMZM2G380650 or GRMZM2G149636 or GRMZM2G167438 or GRMZM2G003138 or GRMZM2G063024 or GRMZM2G003138 or GRMZM2G380650 or GRMZM2G003138 or GRMZM2G167438 or GRMZM2G063024 or GRMZM2G380650 or GRMZM2G063024 or GRMZM2G167438 or GRMZM2G380650 or GRMZM2G167438

1287. MR00702[c]
   H+ + S-Methyl-L-Methionine → DMSP-amine + CO2  (cytosol)

1288. MR00703[c]
   H2O + Oxygen + DMSP-amine → Dmsp-Aldehyde + Ammonia + H+ + Hydrogen Peroxide  (cytosol)

1289. MR00702[d]
   H+ + S-Methyl-L-Methionine → DMSP-amine + CO2  (d)

1290. MR00703[d]
   H2O + Oxygen + DMSP-amine → Dmsp-Aldehyde + Ammonia + H+ + Hydrogen Peroxide  (d)

1291. MR00704[m]
   Dmsp-Aldehyde + H2O + NAD → S,S-Dimethyl-Beta-Propiothetin + 2 H+ + NADH  (mitochondrion)
   Genes: rf2 or aldh2

1292. MR00705[c]
   2-Oxo-Acids + S-Methyl-L-Methionine → CO2 + Amino-Acids-20 + Dmsp-Aldehyde  (cytosol)

1293. N-Acyl-L-amino-acid amidohydrolase
   N-Acyl-L-Amino Acid + H2O ⇌ Carboxylate + Amino-Acids-20  (cytosol)
   Genes: GRMZM2G135970

1294. Phosphatidylcholine 2-acylhydrolase
   H2O + Phosphatidylcholine ⇌ 1-Acyl-Sn-Glycero-3-Phosphocholine + Carboxylate  (cytosol)
   Genes: GRMZM2G137174 or GRMZM2G068789 or GRMZM2G090230 or GRMZM2G583062 or GRMZM2G438301 or GRMZM2G061790 or mir2 or GRMZM5G806182 or GRMZM2G340065 or GRMZM2G020953 or GRMZM2G129291 or GRMZM2G163533 or GRMZM2G410978 or GRMZM5G826801 or GRMZM2G049609 or GRMZM2G048470 or GRMZM2G045294 or GRMZM2G033820 or GRMZM2G355572 or GRMZM2G360021 or GRMZM2G037015 or GRMZM2G496110 or GRMZM2G010435 or GRMZM2G062544 or GRMZM2G177755 or GRMZM2G105362 or GRMZM2G396674 or GRMZM2G072578 or GRMZM2G368610 or GRMZM2G029756 or AC233916.1_FGP002 or GRMZM5G812425 or AC234154.1_FGP008 or GRMZM2G451672 or GRMZM2G023335 or GRMZM2G359904 or GRMZM2G097704 or GRMZM2G117627 or GRMZM2G174860 or GRMZM2G318860 or GRMZM5G832114 or GRMZM2G353444 or GRMZM2G406951 or GRMZM2G007157 or GRMZM2G426556 or GRMZM2G058149

1295. 1,2-Diacyl-3-beta-D-galactosyl-sn-glycerol acylhydrolase
   1,2-Diacyl-3-Beta-D-Galactosyl-Sn-Glycerol + 2 H2O ⇌ 3-Beta-D-Galactosyl-Sn-Glycerol + 2 Carboxylate  (cytosol)
   Genes: GRMZM2G137174

1296. L-Ornithine 2-oxo-acid aminotransferase
   L-Ornithine + 2-Oxo Acid ⇌ L-Glutamate 5-Semialdehyde + Amino-Acids-20  (cytosol)
   Genes: GRMZM2G080828

1297. MR00705[n]
   2-Oxo-Acids + S-Methyl-L-Methionine → Amino-Acids-20 + CO2 + Dmsp-Aldehyde  (nucleus)

1298. MR00704[n]
   Dmsp-Aldehyde + H2O + NAD → S,S-Dimethyl-Beta-Propiothetin + 2 H+ + NADH  (nucleus)
   Genes: rf2 or aldh2

1299. MR00708[c]
   Thi-S + ATP ⇌ Adenylated-This-Proteins + Diphosphate  (cytosol)

1300. MR00708[d]
   Thi-S + ATP ⇌ Adenylated-This-Proteins + Diphosphate  (d)

1301. MR00709[c]
   Thif-Proteins + This-Thii-Disulfides ⇌ This-Thif-Disulfides + Sulfur-Carrier-Proteins-Thii  (cytosol)

1302. MR00709[d]
   Thif-Proteins + This-Thii-Disulfides ⇌ This-Thif-Disulfides + Sulfur-Carrier-Proteins-Thii  (d)

1303. MR00710[c]
   Tomentin + S-Adenosyl-L-Methionine → Chrysosplenol C + Adenosyl-Homo-Cys + H+  (cytosol)

1304. MR00711[c]
   S-Adenosyl-L-Methionine + Chrysosplenol C → Chrysosplenetin + Adenosyl-Homo-Cys + H+  (cytosol)

1305. MR00710[d]
   Tomentin + S-Adenosyl-L-Methionine → Chrysosplenol C + Adenosyl-Homo-Cys + H+  (d)

1306. MR00711[d]
   S-Adenosyl-L-Methionine + Chrysosplenol C → Chrysosplenetin + Adenosyl-Homo-Cys + H+  (d)

1307. MR00714[c]
   3-chlorobenzaldehyde + H2O + NAD ⇌ 3-chlorobenzoate + 2 H+ + NADH  (cytosol)
   Genes: GRMZM2G002315 or GRMZM2G044469 or GRMZM2G002315 or GRMZM2G406830 or GRMZM2G002315 or GRMZM5G872934 or GRMZM2G002315 or GRMZM5G899851 or GRMZM2G002315 or GRMZM2G124175 or GRMZM2G002315 or GRMZM2G019799 or GRMZM2G002315 or GRMZM2G141535 or GRMZM2G002315 or GRMZM2G141473 or GRMZM2G044469 or GRMZM2G406830 or GRMZM2G044469 or GRMZM5G872934 or GRMZM2G044469 or GRMZM5G899851 or GRMZM2G044469 or GRMZM2G124175 or GRMZM2G044469 or GRMZM2G019799 or GRMZM2G044469 or GRMZM2G141535 or GRMZM2G044469 or GRMZM2G141473 or GRMZM2G406830 or GRMZM5G872934 or GRMZM2G406830 or GRMZM5G899851 or GRMZM2G406830 or GRMZM2G124175 or GRMZM2G406830 or GRMZM2G019799 or GRMZM2G406830 or GRMZM2G141535 or GRMZM2G406830 or GRMZM2G141473 or GRMZM5G872934 or GRMZM5G899851 or GRMZM5G872934 or GRMZM2G124175 or GRMZM5G872934 or GRMZM2G019799 or GRMZM5G872934 or GRMZM2G141535 or GRMZM5G872934 or GRMZM2G141473 or GRMZM5G899851 or GRMZM2G124175 or GRMZM5G899851 or GRMZM2G019799 or GRMZM5G899851 or GRMZM2G141535 or GRMZM5G899851 or GRMZM2G141473 or GRMZM2G124175 or GRMZM2G019799 or GRMZM2G124175 or GRMZM2G141535 or GRMZM2G124175 or GRMZM2G141473 or GRMZM2G019799 or GRMZM2G141535 or GRMZM2G019799 or GRMZM2G141473 or GRMZM2G141535 or GRMZM2G141473

1308. MR00714[d]
   3-chlorobenzaldehyde + H2O + NAD ⇌ 3-chlorobenzoate + 2 H+ + NADH  (d)
   Genes: GRMZM2G002315 or GRMZM2G044469 or GRMZM2G002315 or GRMZM2G406830 or GRMZM2G002315 or GRMZM5G872934 or GRMZM2G002315 or GRMZM5G899851 or GRMZM2G002315 or GRMZM2G124175 or GRMZM2G002315 or GRMZM2G019799 or GRMZM2G002315 or GRMZM2G141535 or GRMZM2G002315 or GRMZM2G141473 or GRMZM2G044469 or GRMZM2G406830 or GRMZM2G044469 or GRMZM5G872934 or GRMZM2G044469 or GRMZM5G899851 or GRMZM2G044469 or GRMZM2G124175 or GRMZM2G044469 or GRMZM2G019799 or GRMZM2G044469 or GRMZM2G141535 or GRMZM2G044469 or GRMZM2G141473 or GRMZM2G406830 or GRMZM5G872934 or GRMZM2G406830 or GRMZM5G899851 or GRMZM2G406830 or GRMZM2G124175 or GRMZM2G406830 or GRMZM2G019799 or GRMZM2G406830 or GRMZM2G141535 or GRMZM2G406830 or GRMZM2G141473 or GRMZM5G872934 or GRMZM5G899851 or GRMZM5G872934 or GRMZM2G124175 or GRMZM5G872934 or GRMZM2G019799 or GRMZM5G872934 or GRMZM2G141535 or GRMZM5G872934 or GRMZM2G141473 or GRMZM5G899851 or GRMZM2G124175 or GRMZM5G899851 or GRMZM2G019799 or GRMZM5G899851 or GRMZM2G141535 or GRMZM5G899851 or GRMZM2G141473 or GRMZM2G124175 or GRMZM2G019799 or GRMZM2G124175 or GRMZM2G141535 or GRMZM2G124175 or GRMZM2G141473 or GRMZM2G019799 or GRMZM2G141535 or GRMZM2G019799 or GRMZM2G141473 or GRMZM2G141535 or GRMZM2G141473

1309. MR00720[d]
   Pyruvate-Dehydrogenase-Acetyldhlipoyl + CoA → Acetyl-CoA + Pyruvate-Dehydrogenase-Dihydrolipoate  (d)
   Genes: GRMZM2G036534 or GRMZM2G121200 or GRMZM2G036534 or GRMZM2G015132 or GRMZM2G036534 or GRMZM2G117786 or GRMZM2G036534 or GRMZM2G161969 or GRMZM2G036534 or GRMZM2G165176 or GRMZM2G036534 or GRMZM2G058702 or GRMZM2G036534 or GRMZM2G082664 or GRMZM2G121200 or GRMZM2G015132 or GRMZM2G121200 or GRMZM2G117786 or GRMZM2G121200 or GRMZM2G161969 or GRMZM2G121200 or GRMZM2G165176 or GRMZM2G121200 or GRMZM2G058702 or GRMZM2G121200 or GRMZM2G082664 or GRMZM2G015132 or GRMZM2G117786 or GRMZM2G015132 or GRMZM2G161969 or GRMZM2G015132 or GRMZM2G165176 or GRMZM2G015132 or GRMZM2G058702 or GRMZM2G015132 or GRMZM2G082664 or GRMZM2G117786 or GRMZM2G161969 or GRMZM2G117786 or GRMZM2G165176 or GRMZM2G117786 or GRMZM2G058702 or GRMZM2G117786 or GRMZM2G082664 or GRMZM2G161969 or GRMZM2G165176 or GRMZM2G161969 or GRMZM2G058702 or GRMZM2G161969 or GRMZM2G082664 or GRMZM2G165176 or GRMZM2G058702 or GRMZM2G165176 or GRMZM2G082664 or GRMZM2G058702 or GRMZM2G082664

1310. MR00174[d]
   Acetyl-CoA + Histones ⇌ CoA + Acetylated-Histones  (d)
   Genes: GRMZM2G302778 or GRMZM2G121115 or GRMZM2G302778 or GRMZM2G139977 or GRMZM2G302778 or GRMZM2G470556 or GRMZM2G302778 or GRMZM5G807064 or GRMZM2G302778 or GRMZM2G004161 or GRMZM2G302778 or GRMZM2G069886 or GRMZM2G302778 or GRMZM2G335438 or GRMZM2G302778 or GRMZM5G851405 or GRMZM2G302778 or GRMZM2G140288 or GRMZM2G302778 or GRMZM2G365053 or GRMZM2G302778 or GRMZM2G044126 or GRMZM2G302778 or GRMZM2G400092 or GRMZM2G302778 or GRMZM2G448927 or GRMZM2G121115 or GRMZM2G139977 or GRMZM2G121115 or GRMZM2G470556 or GRMZM2G121115 or GRMZM5G807064 or GRMZM2G121115 or GRMZM2G004161 or GRMZM2G121115 or GRMZM2G069886 or GRMZM2G121115 or GRMZM2G335438 or GRMZM2G121115 or GRMZM5G851405 or GRMZM2G121115 or GRMZM2G140288 or GRMZM2G121115 or GRMZM2G365053 or GRMZM2G121115 or GRMZM2G044126 or GRMZM2G121115 or GRMZM2G400092 or GRMZM2G121115 or GRMZM2G448927 or GRMZM2G139977 or GRMZM2G470556 or GRMZM2G139977 or GRMZM5G807064 or GRMZM2G139977 or GRMZM2G004161 or GRMZM2G139977 or GRMZM2G069886 or GRMZM2G139977 or GRMZM2G335438 or GRMZM2G139977 or GRMZM5G851405 or GRMZM2G139977 or GRMZM2G140288 or GRMZM2G139977 or GRMZM2G365053 or GRMZM2G139977 or GRMZM2G044126 or GRMZM2G139977 or GRMZM2G400092 or GRMZM2G139977 or GRMZM2G448927 or GRMZM2G470556 or GRMZM5G807064 or GRMZM2G470556 or GRMZM2G004161 or GRMZM2G470556 or GRMZM2G069886 or GRMZM2G470556 or GRMZM2G335438 or GRMZM2G470556 or GRMZM5G851405 or GRMZM2G470556 or GRMZM2G140288 or GRMZM2G470556 or GRMZM2G365053 or GRMZM2G470556 or GRMZM2G044126 or GRMZM2G470556 or GRMZM2G400092 or GRMZM2G470556 or GRMZM2G448927 or GRMZM5G807064 or GRMZM2G004161 or GRMZM5G807064 or GRMZM2G069886 or GRMZM5G807064 or GRMZM2G335438 or GRMZM5G807064 or GRMZM5G851405 or GRMZM5G807064 or GRMZM2G140288 or GRMZM5G807064 or GRMZM2G365053 or GRMZM5G807064 or GRMZM2G044126 or GRMZM5G807064 or GRMZM2G400092 or GRMZM5G807064 or GRMZM2G448927 or GRMZM2G004161 or GRMZM2G069886 or GRMZM2G004161 or GRMZM2G335438 or GRMZM2G004161 or GRMZM5G851405 or GRMZM2G004161 or GRMZM2G140288 or GRMZM2G004161 or GRMZM2G365053 or GRMZM2G004161 or GRMZM2G044126 or GRMZM2G004161 or GRMZM2G400092 or GRMZM2G004161 or GRMZM2G448927 or GRMZM2G069886 or GRMZM2G335438 or GRMZM2G069886 or GRMZM5G851405 or GRMZM2G069886 or GRMZM2G140288 or GRMZM2G069886 or GRMZM2G365053 or GRMZM2G069886 or GRMZM2G044126 or GRMZM2G069886 or GRMZM2G400092 or GRMZM2G069886 or GRMZM2G448927 or GRMZM2G335438 or GRMZM5G851405 or GRMZM2G335438 or GRMZM2G140288 or GRMZM2G335438 or GRMZM2G365053 or GRMZM2G335438 or GRMZM2G044126 or GRMZM2G335438 or GRMZM2G400092 or GRMZM2G335438 or GRMZM2G448927 or GRMZM5G851405 or GRMZM2G140288 or GRMZM5G851405 or GRMZM2G365053 or GRMZM5G851405 or GRMZM2G044126 or GRMZM5G851405 or GRMZM2G400092 or GRMZM5G851405 or GRMZM2G448927 or GRMZM2G140288 or GRMZM2G365053 or GRMZM2G140288 or GRMZM2G044126 or GRMZM2G140288 or GRMZM2G400092 or GRMZM2G140288 or GRMZM2G448927 or GRMZM2G365053 or GRMZM2G044126 or GRMZM2G365053 or GRMZM2G400092 or GRMZM2G365053 or GRMZM2G448927 or GRMZM2G044126 or GRMZM2G400092 or GRMZM2G044126 or GRMZM2G448927 or GRMZM2G400092 or GRMZM2G448927

1311. MR00092[d]
   Acetylated-Histones ⇌ N6-Acetyl-L-Lysine + Deacetylated-Histones  (d)
   Genes: GRMZM2G081474 or GRMZM2G046824 or GRMZM2G081474 or GRMZM2G056539 or GRMZM2G081474 or GRMZM2G367886 or GRMZM2G081474 or GRMZM2G163572 or GRMZM2G081474 or hda108 or GRMZM2G081474 or hda101 or GRMZM2G081474 or hda102 or GRMZM2G046824 or GRMZM2G056539 or GRMZM2G046824 or GRMZM2G367886 or GRMZM2G046824 or GRMZM2G163572 or GRMZM2G046824 or hda108 or GRMZM2G046824 or hda101 or GRMZM2G046824 or hda102 or GRMZM2G056539 or GRMZM2G367886 or GRMZM2G056539 or GRMZM2G163572 or GRMZM2G056539 or hda108 or GRMZM2G056539 or hda101 or GRMZM2G056539 or hda102 or GRMZM2G367886 or GRMZM2G163572 or GRMZM2G367886 or hda108 or GRMZM2G367886 or hda101 or GRMZM2G367886 or hda102 or GRMZM2G163572 or hda108 or GRMZM2G163572 or hda101 or GRMZM2G163572 or hda102 or hda108 or hda101 or hda108 or hda102 or hda101 or hda102

1312. Acetyl-CoA chloramphenicol O3-acetyltransferase
   Chloramphenicol + Acetyl-CoA ⇌ Chloramphenicol 3-Acetate + CoA  (d)
   Genes: GRMZM2G021456

1313. Acetyl-CoA histone acetyltransferase
   Histone-L-Lysine + Acetyl-CoA ⇌ Histone N6-Acetyl-L-Lysine + CoA  (d)
   Genes: GRMZM2G044126 or GRMZM2G046021

1314. Acetyl-CoA carbon-dioxide ligase (ADP-forming)
   Acetyl-CoA + Carboxybiotin-Bccp ⇌ Malonyl-CoA + Bccp-Monomers  (d)
   Genes: GRMZM2G377341

1315. MR00510[d]
   H+ + P-Coumaroyl-CoA + 2 Malonyl-CoA → Bis-Noryangonin + 2 CO2 + 3 CoA  (d)
   Genes: GRMZM2G114471

1316. MR00511[d]
   H2O + 2 H+ + P-Coumaroyl-CoA + 3 Malonyl-CoA → p-coumaroyltriacetate + 3 CO2 + 4 CoA  (d)

1317. MR00512[d]
   p-coumaroyltriacetate → P-Coumaroyltriacetic Acid Lactone + H2O  (d)

1318. MR00544[d]
   2 H+ + P-Coumaroyl-CoA + 3 Malonyl-CoA → 3 CO2 + 4 CoA + P-Coumaroyltriacetic Acid Lactone  (d)

1319. acyl-CoA malonyl-CoA C-acyltransferase(decarboxylating, oxoacyl- and enoyl-reducing and thioester-hydrolysing)
   20 H+ + 20 NADPH + Acetyl-CoA + 10 Malonyl-CoA ⇌ Long-Chain Fatty Acid + 10 H2O + 10 CO2 + 11 CoA + 20 NADP  (d)
   Genes: rps12 or GRMZM2G044423 or rps12 or GRMZM2G158629 or GRMZM2G044423 or GRMZM2G158629

1320. biotin-carboxyl-carrier-protein carbon-dioxide ligase (ADP-forming)
   Bccp-Monomers + ATP + HCO3 ⇌ Carboxybiotin-Bccp + ADP + Orthophosphate  (d)
   Genes: GRMZM2G377341